Klebsiella_aerogenes_MODEL (pavan-kumar-s/community_modelling): Thiamine metabolism
Organism: Klebsiella aerogenes
10 reactions and 8 genes.
The model file names no subsystems; reactions are grouped by the subsystem or pathway that their identifiers have in BiGG, VMH, KEGG or MetaCyc, so a group may be only a fragment of its pathway.

reaction | equation | compartment | EC | gene rule | PMID
rxn01537_c0: Thiamin hydrolase | H2O + Thiamin -> H+ + Toxopyrimidine + 4-Methyl-5--2-hydroxyethyl-thiazole | cytosol | 3.5.99.2 | Klebsiella_aerogenes.CDS.982 | -
rxn02484_c0: ATP:4-amino-5-hydroxymethyl-2-methylpyrimidine 5-phosphotransferase | ATP + Toxopyrimidine -> ADP + H+ + 4-Amino-5-phosphomethyl-2-methylpyrimidine | cytosol | 2.7.1.49 | Klebsiella_aerogenes.CDS.220 | -
rxn03108_c0: ATP:4-amino-2-methyl-5-phosphomethylpyrimidine phosphotransferase | ATP + H+ + 4-Amino-5-phosphomethyl-2-methylpyrimidine -> ADP + 4-Amino-2-methyl-5-diphosphomethylpyrimidine | cytosol | 2.7.4.7 | Klebsiella_aerogenes.CDS.220 | -
rxn02305_c0: 2-methyl-4-amino-5-hydroxymethylpyrimidine-diphosphate:4-methyl-5-(2-phosphoethyl)-thiazole 2-methyl-4-aminopyridine-5-methenyltransferase | 4-Methyl-5--2-phosphoethyl-thiazole + 4-Amino-2-methyl-5-diphosphomethylpyrimidine -> PPi + Thiamine phosphate | cytosol | 2.5.1.3 | Klebsiella_aerogenes.CDS.4851 | -
rxn00438_c0: ATP:thiamin-phosphate phosphotransferase | ATP + H+ + Thiamine phosphate -> ADP + TPP | cytosol | 2.7.4.16 | Klebsiella_aerogenes.CDS.2442 | -
rxn23042_c0: thiamine-phosphate diphosphorylase | 2 H+ + 4-Amino-2-methyl-5-diphosphomethylpyrimidine + 2-(2-Carboxy-4-methylthiazol-5-yl)ethyl phosphate -> CO2 + PPi + Thiamine phosphate | cytosol | 2.5.1.3 | Klebsiella_aerogenes.CDS.4851 | -
rxn20643_c0: thiC (gene name) | S-Adenosyl-L-methionine + AIR <-> Formate + L-Methionine + H+ + CO + 4-Amino-5-phosphomethyl-2-methylpyrimidine + 5'-Deoxyadenosine | cytosol | 4.1.99.17 | Klebsiella_aerogenes.CDS.4850 | -
rxn03075_c0: ATP:4-methyl-5-(2-hydroxyethyl)-thiazole 2-phosphotransferase | ATP + 4-Methyl-5--2-hydroxyethyl-thiazole -> ADP + H+ + 4-Methyl-5--2-phosphoethyl-thiazole | cytosol | 2.7.1.50 | Klebsiella_aerogenes.CDS.219 | -
rxn03909_c0: 1-Deoxy-D-xylulose-5-phosphate pyruvate-lyase (carboxylating) | Pyruvate + H+ + Glyceraldehyde3-phosphate -> CO2 + 1-deoxy-D-xylulose5-phosphate | cytosol | 2.2.1.7 | Klebsiella_aerogenes.CDS.2445 | -
rxn01538_c0: ATP:thiamine phosphotransferase | ATP + Thiamin -> ADP + H+ + Thiamine phosphate | cytosol | 2.7.1.89 | Klebsiella_aerogenes.CDS.4583 | -